One subsystem of modelS_change_2_remove_GLUN_reaction_120917 (tjasakumelj/gem_sco), a genome-scale metabolic model of Streptomyces coelicolor A3(2): 4 reactions and 7 genes.
The model file names no subsystems; reactions are grouped by the subsystem or pathway that their identifiers have in BiGG, VMH, KEGG or MetaCyc, so a group may be only a fragment of its pathway.

1. Glutamate Decarboxylase, EC 4.1.1.15
   H+ + L-Glutamate -> CO2 + 4-Aminobutanoate  (cytoplasm)
   Genes: SCO3416

2. glutamate dehydrogenase (NAD, irreversible), EC 1.4.1.2, 1.4.1.3, 1.4.1.4
   H2O + NAD+ + L-Glutamate -> H+ + NADH + Ammonium + 2-Oxoglutarate  (cytoplasm)
   Genes: SCO2999

3. glutamate synthase (NADH2), EC 1.4.1.14
   H+ + NADH + 2-Oxoglutarate + L-Glutamine -> NAD+ + 2 L-Glutamate  (cytoplasm)
   Genes: SCO1977 or (SCO2025 and SCO2026)

4. glutamine synthetase, EC 6.3.1.2
   Ammonium + L-Glutamate + ATP -> H+ + L-Glutamine + ADP + Phosphate  (cytoplasm)
   Genes: SCO2198 or SCO2210

Genes: SCO3416, SCO2999, SCO2198, SCO2210, SCO1977, SCO2025, SCO2026

Subsystem: Glutamate metabolism